Methylglyoxal Degradation IV (SMP0531996)

Organism: Fusobacterium nucleatum subsp. vincentii 3_1_27
Category: Metabolite Pathway / Metabolic
Propagated by homology from SMP0002090

Summary
Methylglyoxal, also known as pyruvaldehyde, is a cytotoxic compound derived from pyruvic acid. In E. coli, there are at least eight pathways that are responsible for the detoxification of methylglyoxal. The first reaction in this pathway is the reduction of pyruvaldehyde to (S)-lactaldehyde, along with the cofactor NADH, catalyzed by 2,5-diketo-D-gluconic acid reductase subunits A and B. Following this, (S)-lactaldehyde is dehydrogenated into L-lactic acid by the lactaldehyde dehydrogenase enzyme, also using NAD as a cofactor. Finally, L-lactic acid is converted to pyruvic acid by L-lactate dehydrogenase in a reaction involving the reduction of an electron acceptor. Pyruvic acid is then used in glycolysis and pyruvate dehydrogenase pathways.